One subsystem of BiGGr 562_63863, a genome-scale metabolic model of Escherichia coli (genome 562.63863): 8 reactions and 12 genes.
The model file names no subsystems; reactions are grouped by the subsystem or pathway that their identifiers have in BiGG, VMH, KEGG or MetaCyc, so a group may be only a fragment of its pathway.

1. alanine racemase, EC 5.1.1.1
   L-alanine <=> D-alanine  (cytosol)
   Genes: AMNPINJH_02723 or AMNPINJH_04309
   Rhea 20249

2. L-alanine transaminase, EC 2.6.1.2
   2-oxoglutarate(2-) + L-alanine <=> L-glutamate(1-) + pyruvate  (cytosol)
   Genes: AMNPINJH_01518 or AMNPINJH_01442
   Rhea 19453

3. aspartate transaminase, EC 2.6.1.1
   2-oxoglutarate(2-) + L-aspartate(1-) <=> L-glutamate(1-) + oxaloacetate(2-)  (cytosol)
   Genes: AMNPINJH_02968 or AMNPINJH_04308
   Rhea 21824

4. L-asparaginase, EC 3.5.1.1, 3.5.1.38, 3.5.5.4
   L-asparagine + H2O => L-aspartate(1-) + ammonium  (periplasm)
   Genes: AMNPINJH_00876
   Rhea 21016

5. L-aspartase, EC 4.3.1.1
   L-aspartate(1-) => fumarate(2-) + ammonium  (cytosol)
   Genes: AMNPINJH_04212
   Rhea 16601

6. L-asparaginase, EC 3.5.1.1, 3.5.1.38, 3.5.5.4
   L-asparagine + H2O => L-aspartate(1-) + ammonium  (cytosol)
   Genes: AMNPINJH_02107 or AMNPINJH_03073
   Rhea 21016

7. asparagine synthetase, EC 6.3.1.1, 6.3.5.4
   L-aspartate(1-) + ATP(4-) + ammonium => adenosine 5'-monophosphate(2-) + L-asparagine + hydron + diphosphate(3-)  (cytosol)
   Genes: AMNPINJH_00016 or AMNPINJH_03308
   Rhea 11372

8. asparagine synthase (glutamine-hydrolysing), EC 6.3.5.4
   L-aspartate(1-) + ATP(4-) + L-glutamine + H2O => adenosine 5'-monophosphate(2-) + L-asparagine + L-glutamate(1-) + hydron + diphosphate(3-)  (cytosol)
   Genes: AMNPINJH_03308
   Rhea 12228

Genes: AMNPINJH_02723, AMNPINJH_04309, AMNPINJH_01518, AMNPINJH_01442, AMNPINJH_02968, AMNPINJH_04308, AMNPINJH_04212, AMNPINJH_02107, AMNPINJH_03073, AMNPINJH_00016, AMNPINJH_03308, AMNPINJH_00876

Subsystem: Alanine and Aspartate Metabolism